Phenylalanine, tyrosine and tryptophan biosynthesis - Duncaniella sp. C9
KEGG pathway duq00400
Organism: Duncaniella sp. C9 (Prokaryotes > Bacteria > Bacteroidota > Duncaniella)
The steps and any description are KEGG's general ones. This genome's genes are matched to them by orthology.
Only part of this genome's gene assignments is listed here.
Class: Metabolism > Amino acid metabolism

## Reactions
5-O-(1-Carboxyvinyl)-3-phosphoshikimate => Chorismate. 5-O-(1-Carboxyvinyl)-3-phosphoshikimate <=> Chorismate + Orthophosphate (R01714, EC 4.2.3.5). Catalysed by chorismate synthase: aroC (E7745_06120).
Phenylpyruvate <=> L-Phenylalanine. L-Phenylalanine + 2-Oxoglutarate <=> Phenylpyruvate + L-Glutamate (R00694, EC 2.6.1.1, 2.6.1.9). Catalysed by aspartate aminotransferase: E7745_01590; histidinol-phosphate aminotransferase: hisC (E7745_07765).
3-(4-Hydroxyphenyl)pyruvate <=> L-Tyrosine. L-Tyrosine + 2-Oxoglutarate <=> 3-(4-Hydroxyphenyl)pyruvate + L-Glutamate (R00734, EC 2.6.1.1, 2.6.1.9). Catalysed by aspartate aminotransferase: E7745_01590; histidinol-phosphate aminotransferase: hisC.
